# Cardiolipin Biosynthesis CL(16:1(9Z)/18:1(9Z)/18:1(11Z)/22:5(7Z,10Z,13Z,16Z,19Z)) (SMP0077898, PW078914)

Organism: Bos taurus
Category: Metabolic

## Summary
Cardiolipin (CL) is an important component of the inner mitochondrial membrane where it constitutes about 20% of the total lipid composition. It is essential for the optimal function of numerous enzymes that are involved in mitochondrial energy metabolism. (Wikipedia) Cardiolipin biosynthesis occurs mainly in the mitochondria, but there also exists an alternative synthesis route for CDP-diacylglycerol that takes place in the endoplasmic reticulum. This second route may supplement this pathway. All membrane-localized enzymes are coloured dark green in the image. First, dihydroxyacetone phosphate (or glycerone phosphate) from glycolysis is used by the cytosolic enzyme glycerol-3-phosphate dehydrogenase [NAD(+)] to synthesize sn-glycerol 3-phosphate. Second, the mitochondrial outer membrane enzyme glycerol-3-phosphate acyltransferase esterifies an acyl-group to the sn-1 position of sn-glycerol 3-phosphate to form 1-acyl-sn-glycerol 3-phosphate (lysophosphatidic acid or LPA). Third, the enzyme 1-acyl-sn-glycerol-3-phosphate acyltransferase converts LPA into phosphatidic acid (PA or 1,2-diacyl-sn-glycerol 3-phosphate) by esterifying an acyl-group to the sn-2 position of the glycerol backbone. PA is then transferred to the inner mitochondrial membrane to continue cardiolipin synthesis. Fourth, magnesium-dependent phosphatidate cytidylyltransferase catalyzes the conversion of PA into CDP-diacylglycerol. Fifth, CDP-diacylglycerol--glycerol-3-phosphate 3-phosphatidyltransferase synthesizes phosphatidylglycerophosphate (PGP). Sixth, phosphatidylglycerophosphatase and protein-tyrosine phosphatase dephosphorylates PGP to form phosphatidylglycerol (PG). Last, cardiolipin synthase catalyzes the synthesis of cardiolipin by transferring a phosphatidyl group from a second CDP-diacylglycerol to PG. It requires a divalent metal cation cofactor.

## Steps
1. NADH + Dihydroxyacetone phosphate + Hydrogen Ion => NAD + Glycerol 3-phosphate; catalyst: Glycerol-3-phosphate dehydrogenase [NAD(+)], cytoplasmic (GPD1)
2. Palmitoleyl-CoA + Glycerol 3-phosphate => Coenzyme A + LPA(16:1(9Z)/0:0); catalyst: Dihydroxyacetone phosphate acyltransferase (GNPAT)
3. LPA(16:1(9Z)/0:0) + Oleoyl-CoA => PA(16:1(9Z)/18:1(9Z)) + Coenzyme A; catalyst: 1-acyl-sn-glycerol-3-phosphate acyltransferase delta (AGPAT4)
4. Transport: PA(16:1(9Z)/18:1(9Z)) [Mitochondrial Outer Membrane] => PA(16:1(9Z)/18:1(9Z)) [Mitochondrial Inner Membrane]
5. PA(16:1(9Z)/18:1(9Z)) + Cytidine triphosphate => Pyrophosphate + CDP-DG(16:1(9Z)/18:1(9Z)); catalyst: Phosphatidate cytidylyltransferase 2 (CDS2); EC 2.7.7.41
6. Glycerol 3-phosphate + CDP-DG(16:1(9Z)/18:1(9Z)) => Cytidine monophosphate + PGP(16:1(9Z)/18:1(9Z)); catalyst: CDP-diacylglycerol--glycerol-3-phosphate 3-phosphatidyltransferase, mitochondrial (PGS1); EC 2.7.8.5
7. Water + PGP(16:1(9Z)/18:1(9Z)) => PG(16:1(9Z)/18:1(9Z)) + Phosphate; catalyst: Protein tyrosine phosphatase, mitochondrial 1 (PTPMT1)
8. PG(16:1(9Z)/18:1(9Z)) + CDP-DG(18:1(11Z)/22:5(7Z,10Z,13Z,16Z,19Z)) => Cytidine monophosphate + CL(16:1(9Z)/18:1(9Z)/18:1(11Z)/22:5(7Z,10Z,13Z,16Z,19Z)); catalyst: CRLS1 protein (CRLS1)

## Linked pathways
Glycolysis via Dihydroxyacetone phosphate

## Proteins
Glycerol-3-phosphate dehydrogenase [NAD(+)], cytoplasmic (GPD1, Q5EA88); Phosphatidate cytidylyltransferase 2 (CDS2, A0JNC1); Dihydroxyacetone phosphate acyltransferase (GNPAT, A4IF87); CDP-diacylglycerol--glycerol-3-phosphate 3-phosphatidyltransferase, mitochondrial (PGS1, Q2KJ28); CRLS1 protein (CRLS1, A5PJS7); Protein tyrosine phosphatase, mitochondrial 1 (PTPMT1, Q2NKZ7); 1-acyl-sn-glycerol-3-phosphate acyltransferase delta (AGPAT4, Q5E9R2)

## Metabolites
CDP-DG(16:1(9Z)/18:1(9Z)); CDP-DG(18:1(11Z)/22:5(7Z,10Z,13Z,16Z,19Z)); CL(16:1(9Z)/18:1(9Z)/18:1(11Z)/22:5(7Z,10Z,13Z,16Z,19Z)); Coenzyme A; Cytidine monophosphate; Cytidine triphosphate; Dihydroxyacetone phosphate; Glycerol 3-phosphate; Hydrogen Ion; LPA(16:1(9Z)/0:0); NAD; NADH; Oleoyl-CoA; PA(16:1(9Z)/18:1(9Z)); PG(16:1(9Z)/18:1(9Z)); PGP(16:1(9Z)/18:1(9Z)); Palmitoleyl-CoA; Phosphate; Pyrophosphate; Water